2-Acyl-sn-glycero-3-phosphoglycerol (N-C18:0) metabolism (SMP0692029)

Organism: Aquifex aeolicus
Category: Metabolite Pathway / Metabolic
Propagated by homology from SMP0653541

Description
The metabolism of 1-Acyl-sn-glycero-3-phosphoethanolamine compounds represents a tightly coordinated sequence of biosynthetic and degradative processes that connect lipid metabolism with central carbon pathways such as glycolysis. The pathway typically begins with the formation of glycerol 3-phosphate, generated through the NADPH-dependent reduction of dihydroxyacetone phosphate (DHAP) by glycerol-3-phosphate dehydrogenase, linking the lipid pathway to glycolytic intermediates. This glycerol 3-phosphate then serves as a foundational scaffold for phospholipid biosynthesis. In the first acylation step, glycerol-3-phosphate acyltransferase transfers an acyl group from a corresponding acyl-CoA (such as lauroyl-, myristoyl-, or palmitoyl-CoA) to the sn-1 position, producing a lysophosphatidic acid (LysoPA) species. A second acyl chain, typically unsaturated, is added at the sn-2 position by 1-acylglycerol-3-phosphate O-acyltransferase, forming a fully acylated phosphatidic acid (PA). This PA is then activated by CDP-diglyceride synthetase using cytidine triphosphate (CTP) to yield CDP-diacylglycerol (CDP-DG), a key intermediate in the biosynthesis of phospholipids. Through the action of phosphatidylserine synthase, L-serine is incorporated to form phosphatidylserine (PS), which is subsequently decarboxylated by phosphatidylserine decarboxylase to produce phosphatidylethanolamine (PE). This PE can then undergo N-acylation of its ethanolamine headgroup, catalyzed by phospholipase A1, which transfers an additional acyl group (often saturated) from an acyl-CoA to form 1-Acyl-sn-glycero-3-phosphoethanolamine (N-acyl-PE). At this point, the N-acyl-PE molecule may function as a membrane-associated signaling or structural lipid. However, it can also be routed back into central metabolism. Glycerophosphoryl diester phosphodiesterase hydrolyzes the compound to yield 1-acyl-sn-glycerol 3-phosphate, ethanolamine, and a proton. The liberated ethanolamine is further catabolized by ethanolamine ammonia-lyase, which converts it into acetaldehyde and ammonia. Acetaldehyde is then oxidized by acetaldehyde dehydrogenase in the presence of NAD⁺ and Coenzyme A to form acetyl-CoA, a core metabolic intermediate that feeds directly into the TCA cycle or glycolysis via the acetyl-CoA.